Lactobacillus sakei strain MFPB19 (Tjmoutinho/Lactobacillus): Pyruvate metabolism
Organism: Latilactobacillus sakei
8 reactions and 14 genes.
The model file names no subsystems; reactions are grouped by the subsystem or pathway that their identifiers have in BiGG, VMH, KEGG or MetaCyc, so a group may be only a fragment of its pathway.

- Oxaloacetate + H+ => CO2 + Pyruvate in the cytosol. oxaloacetate carboxy-lyase (pyruvate-forming) (EC 1.1.1.38, 1.1.1.40, 4.1.1.112), encoded by 1599__SBML_DOTHSBML_DOT__peg_._1345 or 1599__SBML_DOTHSBML_DOT__peg_._1353 or 1599__SBML_DOTHSBML_DOT__peg_._1352 or 1599__SBML_DOTHSBML_DOT__peg_._1019.
- O2 + Phosphate + Pyruvate + H+ => CO2 + H2O2 + Acetylphosphate in the cytosol. Pyruvate:oxygen 2-oxidoreductase (phosphorylating) (EC 1.2.3.3), encoded by 1599__SBML_DOTHSBML_DOT__peg_._1313 or 1599__SBML_DOTHSBML_DOT__peg_._1982.
- PPi + Acetate <=> Phosphate + Acetylphosphate in the cytosol. diphosphate:acetate phosphotransferase (EC 2.7.2.12), encoded by 1599__SBML_DOTHSBML_DOT__peg_._424.
- 2 Cytochrome c3+ + L-Lactate <=> Pyruvate + 2 H+ + 2 Cytochrome c2+ in the cytosol. (S)-Lactate:ferricytochrome-c 2-oxidoreductase (EC 1.1.2.3), encoded by 1599__SBML_DOTHSBML_DOT__peg_._1752 or 1599__SBML_DOTHSBML_DOT__peg_._500.
- ATP + Phosphate + Pyruvate <=> PPi + AMP + Phosphoenolpyruvate + 2 H+ in the cytosol. ATP:pyruvate,phosphate phosphotransferase (EC 2.7.9.1), encoded by 1599__SBML_DOTHSBML_DOT__peg_._1261.
- Acetyl-CoA + Formate <=> CoA + Pyruvate in the cytosol. Acetyl-CoA:formate C-acetyltransferase (EC 2.3.1.54), encoded by 1599__SBML_DOTHSBML_DOT__peg_._1090 or 1599__SBML_DOTHSBML_DOT__peg_._1089.
- NAD + L-Malate => NADH + CO2 + Pyruvate in the cytosol. (S)-malate:NAD+ oxidoreductase (decarboxylating) (EC 1.1.1.38, 1.1.1.39), encoded by 1599__SBML_DOTHSBML_DOT__peg_._497.
- L-Lactate <=> Formate + Acetaldehyde in the cytosol. (S)-lactate acetaldehyde-lyase (formate-forming) (EC 4.1.2.36), encoded by 1599__SBML_DOTHSBML_DOT__peg_._906.